Generated by homology with MetaCyc database (JunGeng/Microbiota-D3): chitin derivatives degradation
Organism: Bacteroides thetaiotaomicron
3 reactions and 8 genes.

1. glucosamine 6-phosphate isomerase;glucosamine-6-phosphate deaminase, EC 3.5.99.6
   alpha-D-glucosamine 6-phosphate + H2O ⇌ ammonium + beta-D-fructofuranose 6-phosphate  (system)
   Genes: NP_809171.1 or NP_812498.1 or NP_813038.1

2. N-acetylglucosamine kinase;N-acetyl-D-glucosamine kinase, EC 2.7.1.59
   ATP + N-Acetyl-D-glucosamine → ADP + N-Acetyl-D-glucosamine 6-phosphate + H+  (system)
   Genes: NP_809346.1 or NP_811406.1

3. N-acetylglucosamine-6-phosphate deacetylase, EC 3.5.1.25
   N-Acetyl-D-glucosamine 6-phosphate + H2O → acetate + D-Glucosamine phosphate  (system)
   Genes: NP_809588.1 or NP_809589.1 or NP_812499.1